AAA044N04 (celawson87/reverseEcology): Folate biosynthesis
Organism: an organism or community that the file does not name
11 reactions and 7 genes.
The model file names no subsystems; reactions are grouped by the subsystem or pathway that their identifiers have in BiGG, VMH, KEGG or MetaCyc, so a group may be only a fragment of its pathway.

- H2O + GTP → Formamidopyrimidine nucleoside triphosphate in the cytosol. GTP 7,8-8,9-dihydrolase (EC 3.5.4.16), encoded by AAA044N04_CDS_950.
- H2O + Formamidopyrimidine nucleoside triphosphate ⇌ Formate + H+ + 2,5-Diaminopyrimidine nucleoside triphosphate in the cytosol. Formamidopyrimidine nucleoside triphosphate 7,8-8,9-dihydrolase (EC 3.5.4.16), encoded by AAA044N04_CDS_950.
- 2,5-Diaminopyrimidine nucleoside triphosphate ⇌ 2,5-Diamino-6-(5'-triphosphoryl-3',4'-trihydroxy-2'-oxopentyl)- amino-4-oxopyrimidine in the cytosol. GTP 7,8-8,9-dihydrolase (EC 3.5.4.16), encoded by AAA044N04_CDS_950.
- 2,5-Diamino-6-(5'-triphosphoryl-3',4'-trihydroxy-2'-oxopentyl)- amino-4-oxopyrimidine → H2O + 7,8-Dihydroneopterin 3'-triphosphate in the cytosol. 2-Amino-4-hydroxy-6-(erythro-1,2,3-trihydroxypropyl) (EC 3.5.4.16), encoded by AAA044N04_CDS_950.
- Dihydroneopterin ⇌ Glycolaldehyde + 6-hydroxymethyl dihydropterin in the cytosol. 2-Amino-4-hydroxy-6-(D-erythro-1,2,3-trihydroxypropyl)-7,8- (EC 4.1.2.25), encoded by AAA044N04_CDS_2238.
- ABEE + 6-hydroxymethyl dihydropterin ⇌ H2O + Dihydropteroate in the cytosol. 2-Amino-4-hydroxy-6-hydroxymethyl-7,8-dihydropteridine:4- (EC 2.5.1.15), encoded by AAA044N04_CDS_2237.
- ATP + L-Glutamate + Dihydropteroate → ADP + Phosphate + H+ + Dihydrofolate in the cytosol. 7,8-dihydropteroate:L-glutamate ligase (ADP-forming) (EC 6.3.2.12, 6.3.2.17), encoded by AAA044N04_CDS_2377 and AAA044N04_CDS_2377.
- ATP + 6-hydroxymethyl dihydropterin ⇌ AMP + 2-Amino-4-hydroxy-6-hydroxymethyl-7-8-dihydropteridinediphosphate in the cytosol. ATP:2-amino-4-hydroxy-6-hydroxymethyl-7,8-dihydropteridine (EC 2.7.6.3), encoded by AAA044N04_CDS_2239.
- ABEE + 2-Amino-4-hydroxy-6-hydroxymethyl-7-8-dihydropteridinediphosphate → PPi + Dihydropteroate in the cytosol. 2-Amino-4-hydroxy-6-hydroxymethyl-7,8-dihydropteridine- (EC 2.5.1.15), encoded by AAA044N04_CDS_2237.
- L-Glutamine + Chorismate ⇌ L-Glutamate + ADC in the cytosol. chorismate:L-glutamine aminotransferase (EC 2.6.1.85), encoded by AAA044N04_CDS_437 or AAA044N04_CDS_1894 or AAA044N04_CDS_1894.
- ATP + L-Glutamate + Tetrahydrofolate → ADP + Phosphate + H+ + THF-L-glutamate in the cytosol. Tetrahydrofolate:L-glutamate gamma-ligase (ADP-forming) (EC 6.3.2.17), encoded by AAA044N04_CDS_2377 and AAA044N04_CDS_2377.